AGORA2 Klebsiella pneumoniae subsp pneumoniae DSM 30104: Unassigned
Organism: Klebsiella pneumoniae subsp pneumoniae DSM 30104
6 reactions and 11 genes.
Reactions are grouped by the subsystem they have in other AGORA2 strains.

1. Oxaloacetate Decarboxylase (OAADC), EC 1.1.1.38, 1.1.1.40, 4.1.1.-, 4.1.1.3
   H+ + Oxaloacetate → CO2 + Pyruvate  (cytoplasm)
   Genes: UUU_RS0114620 or UUU_RS0114615 or UUU_RS11950

2. Propanoate:CoA ligase (AMP-forming) irreversible (r0318i)
   ATP + H+ + Propionate → Propinol adenylate + Diphosphate  (cytoplasm)
   Genes: UUU_RS12985 or WP_004146657.1

3. Propinol Adenylate:Coa Ligase (AMP-Forming) Ec:6.2.1.17 Ec:6.2.1.1 (r0220)
   Propinol adenylate + CoA ⇌ AMP + H+ + Propanoyl-CoA  (cytoplasm)
   Genes: WP_004146657.1 or UUU_RS12985

4. ATP:(R)-Glycerate 3-Phosphotransferase Ec:2.7.1.31 (r0339)
   ATP + D-glycerate → 3-Phospho-D-glycerate + ADP + H+  (cytoplasm)
   Genes: WP_004149562.1 or UUU_RS04000 or WP_025861977.1 or UUU_RS0119705 or UUU_RS0121765

5. Isocitrate:NADP+ Oxidoreductase (Decarboxylating) Ec:1.1.1.42 (r0422)
   Isocitrate + NADP+ ⇌ oxalatosuccinate(3-) + H+ + NADPH  (cytoplasm)
   Genes: UUU_RS08925

6. Oxalosuccinate:NADP+ Oxidoreductase (Decarboxylating) Ec:1.1.1.42 (r0082)
   oxalatosuccinate(3-) + H+ → 2-Oxoglutarate + CO2  (cytoplasm)
   Genes: UUU_RS08925

Genes: UUU_RS0114620, UUU_RS0114615, UUU_RS11950, UUU_RS08925, WP_004146657.1, UUU_RS12985, WP_004149562.1, UUU_RS04000, WP_025861977.1, UUU_RS0119705, UUU_RS0121765